Lactobacillus plantarum strain Lp1610 (Tjmoutinho/Lactobacillus): Pyruvate metabolism
Organism: Lactiplantibacillus plantarum
9 reactions and 18 genes.
The model file names no subsystems; reactions are grouped by the subsystem or pathway that their identifiers have in BiGG, VMH, KEGG or MetaCyc, so a group may be only a fragment of its pathway.

reaction | equation | compartment | EC | gene rule | PMID
rxn00146_c: (R)-Lactate:ferricytochrome-c 2-oxidoreductase | 2 Cytochrome c3+ + D-Lactate ⇌ Pyruvate + 2 H+ + 2 Cytochrome c2+ | cytosol | 1.1.2.4 | 1590_._180_._peg_._2526 or 1590_._180_._peg_._532 | -
rxn00152_c: Pyruvate:oxygen 2-oxidoreductase (phosphorylating) | O2 + Phosphate + Pyruvate + H+ → CO2 + H2O2 + Acetylphosphate | cytosol | 1.2.3.3 | 1590_._180_._peg_._1169 or 1590_._180_._peg_._1171 or 1590_._180_._peg_._2544 or 1590_._180_._peg_._3108 or 1590_._180_._peg_._739 | -
rxn00147_c: ATP:pyruvate,water phosphotransferase | H2O + ATP + Pyruvate → Phosphate + AMP + Phosphoenolpyruvate + 3 H+ | cytosol | 2.7.9.2 | 1590_._180_._peg_._410 | -
rxn00500_c: (R)-Lactate:NAD+ oxidoreductase | NAD + D-Lactate ⇌ NADH + Pyruvate + H+ | cytosol | 1.1.1.28 | (1590_._180_._peg_._2526 or 1590_._180_._peg_._532) or (1590_._180_._peg_._2526 or 1590_._180_._peg_._532) | -
rxn00145_c: (S)-Lactate:ferricytochrome-c 2-oxidoreductase | 2 Cytochrome c3+ + L-Lactate ⇌ Pyruvate + 2 H+ + 2 Cytochrome c2+ | cytosol | 1.1.2.3 | 1590_._180_._peg_._1069 or 1590_._180_._peg_._1219 or 1590_._180_._peg_._1369 or 1590_._180_._peg_._2826 or 1590_._180_._peg_._3214 | -
rxn00157_c: Acetyl-CoA:formate C-acetyltransferase | Acetyl-CoA + Formate ⇌ CoA + Pyruvate | cytosol | 2.3.1.54 | 1590_._180_._peg_._1925 or 1590_._180_._peg_._1924 | -
rxn00162_c: oxaloacetate carboxy-lyase (pyruvate-forming) | Oxaloacetate + H+ → CO2 + Pyruvate | cytosol | 1.1.1.38, 1.1.1.40, 4.1.1.112 | 1590_._180_._peg_._256 | -
rxn00159_c: (S)-malate:NAD+ oxidoreductase (decarboxylating) | NAD + L-Malate → NADH + CO2 + Pyruvate | cytosol | 1.1.1.38, 1.1.1.39 | 1590_._180_._peg_._2812 | -
rxn00161_c: (S)-Malate:NADP+ oxidoreductase(oxaloacetate-decarboxylating) | NADP + L-Malate → NADPH + CO2 + Pyruvate | cytosol | 1.1.1.40 | 1590_._180_._peg_._2823 | -